filtered-Reactions.tbl (DriesClose/Validation-PaRMMoSaHN): L-isoleucine biosynthesis III
Organism: an organism or community that the file does not name
21 reactions and 10 genes.

reaction | equation | compartment | EC | gene rule | PMID
rxn00806_c0: L-Leucine:2-oxoglutarate aminotransferase | 2-Oxoglutarate + L-Leucine <=> L-Glutamate + 4MOP | cytosol | 2.6.1.42 | MAHDIM_07335 | -
rxn00903_c0: L-Valine:2-oxoglutarate aminotransferase | 2-Oxoglutarate + L-Valine <=> L-Glutamate + 3-Methyl-2-oxobutanoate | cytosol | 2.6.1.42 | MAHDIM_07335 | -
rxn01575_c0: L-Isoleucine:2-oxoglutarate aminotransferase | 2-Oxoglutarate + L-Isoleucine <=> L-Glutamate + 3MOP | cytosol | 2.6.1.42 | MAHDIM_07335 | -
rxn15466_c0: (R)-2,3-Dihydroxy-3-methylbutanoate:NADP+ oxidoreductase (isomerizing) | NADP + (2R)-2,3-dihydroxy-3-methylbutanoate <=> H+ + NADPH + (2S)-2-hydroxy-2-methyl-3-oxobutanoate | cytosol | 1.1.1.86, 1.1.1.89 | MAHDIM_06865 or MAHDIM_06905 | -
rxn15491_c0: (S)-2-Acetolactate pyruvate-lyase (carboxylating) | TPP + (2S)-2-hydroxy-2-methyl-3-oxobutanoate <=> Pyruvate + 2-Hydroxyethyl-ThPP | cytosol | 2.2.1.6, 4.1.3.18 | (MAHDIM_06735 or MAHDIM_06895 or MAHDIM_11745) and MAHDIM_06900 | -
rxn00003_c0: pyruvate:pyruvate acetaldehydetransferase (decarboxylating) | H+ + 2 Pyruvate => CO2 + ALCTT | cytosol | 2.2.1.6, 4.1.3.18 | (MAHDIM_06735 or MAHDIM_06895 or MAHDIM_11745) and MAHDIM_06900 | -
rxn02185_c0: 2-Acetolactate pyruvate-lyase (carboxylating) | ALCTT + TPP <=> Pyruvate + 2-Hydroxyethyl-ThPP | cytosol | 2.2.1.6, 4.1.3.18 | (MAHDIM_06735 or MAHDIM_06895 or MAHDIM_11745) and MAHDIM_06900 | -
rxn00011_c0: pyruvate:thiamin diphosphate acetaldehydetransferase (decarboxylating) | H+ + Pyruvate + TPP => CO2 + 2-Hydroxyethyl-ThPP | cytosol | 2.2.1.6, 4.1.3.18 | MAHDIM_00660 and (MAHDIM_00665 or MAHDIM_06900) and (MAHDIM_06735 or MAHDIM_06895 or MAHDIM_11745) | -
rxn03194_c0: (S)-2-Aceto-2-hydroxybutanoate pyruvate-lyase (carboxylating) | 2-Hydroxyethyl-ThPP + 2-Oxobutyrate <=> TPP + 2-Aceto-2-hydroxybutanoate | cytosol | 2.2.1.6, 4.1.3.18 | (MAHDIM_06735 or MAHDIM_06895 or MAHDIM_11745) and MAHDIM_06900 | -
rxn03436_c0: (S)-2-Aceto-2-hydroxybutanoate:NADP+ oxidoreductase (isomerizing) | 2-Aceto-2-hydroxybutanoate <=> (R)-3-Hydroxy-3-methyl-2-oxopentanoate | cytosol | 1.1.1.86, 1.1.1.89 | MAHDIM_06865 or MAHDIM_06905 | -
rxn03435_c0: (R)-2,3-Dihydroxy-3-methylpentanoate:NADP+ oxidoreductase (isomerizing) | NADP + 2,3-Dihydroxy-3-methylvalerate <=> H+ + NADPH + (R)-3-Hydroxy-3-methyl-2-oxopentanoate | cytosol | 1.1.1.86, 1.1.1.89 | MAHDIM_06865 or MAHDIM_06905 | -
rxn08764_c0: ketol-acid reductoisomerase (2-Acetolactate) | H+ + NADPH + 2-Aceto-2-hydroxybutanoate <=> NADP + 2,3-Dihydroxy-3-methylvalerate | cytosol | 1.1.1.86, 1.1.1.89 | MAHDIM_06865 or MAHDIM_06905 | -
rxn03437_c0: (R)-2,3-Dihydroxy-3-methylpentanoate hydro-lyase | 2,3-Dihydroxy-3-methylvalerate => H2O + 3MOP | cytosol | 4.2.1.9 | MAHDIM_06890 | -
rxn09889_c0: dihydroxy-acid dehydratase (2,3-dihydroxy-3-methylpentanoate) | 2,3-Dihydroxy-3-methylvalerate => H2O + (R)-2-Oxo-3-methylpentanoate | cytosol | 4.2.1.9 | MAHDIM_06890 | -
rxn08043_c0: pyruvate:2-oxobutanoate acetaldehydetransferase (decarboxylating) | H+ + Pyruvate + 2-Oxobutyrate => CO2 + 2-Aceto-2-hydroxybutanoate | cytosol | 2.2.1.6, 4.1.3.18 | (MAHDIM_06735 or MAHDIM_06895 or MAHDIM_11745) and MAHDIM_06900 | -
rxn15021_c0: pyruvate:pyruvate acetaldehydetransferase (decarboxylating) | H+ + 2 Pyruvate => CO2 + (2S)-2-hydroxy-2-methyl-3-oxobutanoate | cytosol | 2.2.1.6, 4.1.3.18 | (MAHDIM_06735 or MAHDIM_06895 or MAHDIM_11745) and MAHDIM_06900 | -
rxn15511_c0: (S)-2-Acetolactate methylmutase | (2S)-2-hydroxy-2-methyl-3-oxobutanoate <=> 2-Oxo-3-hydroxyisovalerate | cytosol | 1.1.1.86, 1.1.1.89 | MAHDIM_06865 or MAHDIM_06905 | -
rxn03068_c0: (R)-2,3-Dihydroxy-3-methylbutanoate:NADP+ oxidoreductase (isomerizing) | NADP + 2,3-Dihydroxy-isovalerate <=> H+ + NADPH + 2-Oxo-3-hydroxyisovalerate | cytosol | 1.1.1.86, 1.1.1.89 | MAHDIM_06865 or MAHDIM_06905 | -
rxn02186_c0: 2,3-Dihydroxy-3-methylbutanoate:NADP+ oxidoreductase (isomerizing) | H+ + ALCTT + NADPH => NADP + 2,3-Dihydroxy-isovalerate | cytosol | 1.1.1.86, 1.1.1.89 | MAHDIM_06865 or MAHDIM_06905 | -
rxn00898_c0: 2,3-Dihydroxy-3-methylbutanoate hydro-lyase | 2,3-Dihydroxy-isovalerate => H2O + 3-Methyl-2-oxobutanoate | cytosol | 4.2.1.9 | MAHDIM_06890 | -
rxn15467_c0: (R)-2,3-Dihydroxy-3-methylbutanoate hydro-lyase | (2R)-2,3-dihydroxy-3-methylbutanoate => H2O + 3-Methyl-2-oxobutanoate | cytosol | 4.2.1.9 | MAHDIM_06890 | -

Genes: MAHDIM_06735, MAHDIM_06895, MAHDIM_11745, MAHDIM_06900, MAHDIM_00660, MAHDIM_00665, MAHDIM_07335, MAHDIM_06890, MAHDIM_06865, MAHDIM_06905